A KEGG organism pathway
Organism: Serratia sp. SCBI (Prokaryotes > Bacteria > Enterobacteria > Serratia)
Derived from the reference map by orthology, which does not show that the pathway is active here.
Only part of this genome's gene assignments is listed here. (part 2 of 3)

## Reaction sequence 16 (genes listed for only part of it)
Step 3: L-Aspartate 4-semialdehyde <=> (2S,4S)-4-Hydroxy-2,3,4,5-tetrahydrodipicolinate. L-Aspartate 4-semialdehyde + Pyruvate <=> (2S,4S)-4-Hydroxy-2,3,4,5-tetrahydrodipicolinate + H2O (R10147, EC 4.3.3.7). Catalysed by 4-hydroxy-tetrahydrodipicolinate synthase: SERRSCBI_10585, SERRSCBI_17580.
Step 4: (2S,4S)-4-Hydroxy-2,3,4,5-tetrahydrodipicolinate <=> 2,3,4,5-Tetrahydrodipicolinate. 2,3,4,5-Tetrahydrodipicolinate + NAD+ + H2O <=> (2S,4S)-4-Hydroxy-2,3,4,5-tetrahydrodipicolinate + NADH + H+ (R04198, EC 1.17.1.8). Catalysed by 4-hydroxy-tetrahydrodipicolinate reductase: SERRSCBI_03185. Alternatively: 2,3,4,5-Tetrahydrodipicolinate + NADP+ + H2O <=> (2S,4S)-4-Hydroxy-2,3,4,5-tetrahydrodipicolinate + NADPH + H+ (R04199, EC 1.17.1.8). Catalysed by 4-hydroxy-tetrahydrodipicolinate reductase: SERRSCBI_03185.
Step 5: 2,3,4,5-Tetrahydrodipicolinate <=> LL-2,6-Diaminoheptanedioate. Reaction R07613.
Step 6: LL-2,6-Diaminoheptanedioate <=> meso-2,6-Diaminoheptanedioate (R02735, EC 5.1.1.7). Catalysed by diaminopimelate epimerase: dapF (SERRSCBI_00805), SERRSCBI_06480.
Step 7: meso-2,6-Diaminoheptanedioate <=> L-Lysine. meso-2,6-Diaminoheptanedioate <=> L-Lysine + CO2 (R00451, EC 4.1.1.20). Catalysed by diaminopimelate decarboxylase: SERRSCBI_19165.

## Reaction sequence 17 (genes listed for only part of it)
Step 1: L-Glutamyl-tRNA(Glu) <=> (S)-4-Amino-5-oxopentanoate. Reaction R04109 (hemA), as in step 2 of reaction sequence 13.
Step 2: (S)-4-Amino-5-oxopentanoate <=> 5-Aminolevulinate. Reaction R02272.
Step 3: 5-Aminolevulinate <=> Porphobilinogen. Reaction R00036 (SERRSCBI_01140), as in step 4 of reaction sequence 13.
Step 4: Porphobilinogen <=> Hydroxymethylbilane. Reaction R00084 (hemC), as in step 5 of reaction sequence 13.
Step 5: Hydroxymethylbilane <=> Uroporphyrinogen III. Reaction R03165 (hemD), as in step 6 of reaction sequence 13.
Step 6: Uroporphyrinogen III <=> Precorrin 2. 2 S-Adenosyl-L-methionine + Uroporphyrinogen III <=> 2 S-Adenosyl-L-homocysteine + Precorrin 2 (R03194, EC 2.1.1.107). Catalysed by uroporphyrin-III C-methyltransferase / precorrin-2 dehydrogenase / sirohydrochlorin ferrochelatase: SERRSCBI_03685, cysG (SERRSCBI_22015); uroporphyrin-III C-methyltransferase: SERRSCBI_00775.
Step 7: Precorrin 2 <=> Sirohydrochlorin. Precorrin 2 + NAD+ <=> Sirohydrochlorin + NADH + H+ (R03947, EC 1.3.1.76). Catalysed by uroporphyrin-III C-methyltransferase / precorrin-2 dehydrogenase / sirohydrochlorin ferrochelatase: SERRSCBI_03685, cysG.
Step 8: Sirohydrochlorin <=> Siroheme. Siroheme + 2 H+ <=> Fe2+ + Sirohydrochlorin (R02864, EC 4.99.1.4). Catalysed by uroporphyrin-III C-methyltransferase / precorrin-2 dehydrogenase / sirohydrochlorin ferrochelatase: SERRSCBI_03685, cysG.

## Reaction sequence 18 (genes listed for only part of it)
Step 1: Ammonia <=> L-Glutamine. ATP + L-Glutamate + Ammonia <=> ADP + Orthophosphate + L-Glutamine (R00253, EC 6.3.1.2). Catalysed by glutamine synthetase: glnA (SERRSCBI_23270).
Step 2: L-Glutamine <=> Carbamoyl phosphate. 2 ATP + L-Glutamine + HCO3- + H2O <=> 2 ADP + Orthophosphate + L-Glutamate + Carbamoyl phosphate (R00575, EC 6.3.5.5). Catalysed by carbamoyl-phosphate synthase large subunit: carB (SERRSCBI_03195); carbamoyl-phosphate synthase small subunit: SERRSCBI_03190.
Step 3: Carbamoyl phosphate <=> L-Citrulline. Carbamoyl phosphate + L-Ornithine <=> Orthophosphate + L-Citrulline (R01398, EC 2.1.3.3). Catalysed by ornithine carbamoyltransferase: SERRSCBI_02270.
Step 4: L-Citrulline <=> N-(L-Arginino)succinate. ATP + L-Citrulline + L-Aspartate <=> AMP + Diphosphate + N-(L-Arginino)succinate (R01954, EC 6.3.4.5). Catalysed by argininosuccinate synthase: SERRSCBI_22820.
Step 5: N-(L-Arginino)succinate <=> L-Arginine. N-(L-Arginino)succinate <=> Fumarate + L-Arginine (R01086, EC 4.3.2.1). Catalysed by argininosuccinate lyase: SERRSCBI_22815.
Step 6: L-Arginine <=> CO2 + Ammonia. Reaction R13308.

## Reaction sequence 19 (genes listed for only part of it)
Step 1: D-Glucose 1-phosphate <=> ADP-glucose. ATP + D-Glucose 1-phosphate <=> Diphosphate + ADP-glucose (R00948, EC 2.7.7.27). Catalysed by glucose-1-phosphate adenylyltransferase: glgC (SERRSCBI_22280).
Step 2: ADP-glucose <=> Amylose. ADP-glucose + Amylose <=> ADP + Amylose (R02421, EC 2.4.1.21). Catalysed by starch synthase: glgA (SERRSCBI_22275).
Step 3: Amylose <=> Starch (R02110, EC 2.4.1.18). Catalysed by 1,4-alpha-glucan branching enzyme: SERRSCBI_22290.
Step 4: Starch <=> Maltodextrin. Reaction R11261.
Step 5: Maltodextrin <=> 1-alpha-D-[(1->4)-alpha-D-Glucosyl](n-1)-alpha-D-glucopyranoside. Reaction R01824.
Step 6: 1-alpha-D-[(1->4)-alpha-D-Glucosyl](n-1)-alpha-D-glucopyranoside <=> alpha,alpha-Trehalose. Reaction R11256.

## Reaction sequence 20 (genes listed for only part of it)
Step 1: Dimethylallyl diphosphate + Isopentenyl diphosphate <=> Geranyl diphosphate. Dimethylallyl diphosphate + Isopentenyl diphosphate <=> Diphosphate + Geranyl diphosphate (R01658, EC 2.5.1.1). Catalysed by farnesyl diphosphate synthase: SERRSCBI_04720.
Step 2: Geranyl diphosphate + Isopentenyl diphosphate <=> trans,trans-Farnesyl diphosphate. Geranyl diphosphate + Isopentenyl diphosphate <=> Diphosphate + trans,trans-Farnesyl diphosphate (R02003, EC 2.5.1.10). Catalysed by farnesyl diphosphate synthase: SERRSCBI_04720.
Step 3: trans,trans-Farnesyl diphosphate + Isopentenyl diphosphate <=> Geranylgeranyl diphosphate. Reaction R02061.

## Reaction sequence 21 (genes listed for only part of it)
Step 1: D-Glucose 1-phosphate <=> dTDP-glucose. dTTP + D-Glucose 1-phosphate <=> Diphosphate + dTDP-glucose (R02328, EC 2.7.7.24). Catalysed by glucose-1-phosphate thymidylyltransferase: SERRSCBI_00730, SERRSCBI_02445.
Step 2: dTDP-glucose <=> dTDP-4-oxo-6-deoxy-D-glucose. dTDP-glucose <=> dTDP-4-oxo-6-deoxy-D-glucose + H2O (R06513, EC 4.2.1.46). Catalysed by dTDP-glucose 4,6-dehydratase: SERRSCBI_00725, SERRSCBI_02440.
Step 3: dTDP-4-oxo-6-deoxy-D-glucose <=> dTDP-4-dehydro-beta-L-rhamnose. Reaction R06514.
Step 4: dTDP-4-dehydro-beta-L-rhamnose <=> dTDP-L-rhamnose. Reaction R02777.

## Further reactions
- 3-Oxo-OPC8-CoA <=> OPC6-CoA. OPC6-CoA + Acetyl-CoA <=> CoA + 3-Oxo-OPC8-CoA (R07891, EC 2.3.1.16). Catalysed by acetyl-CoA acyltransferase: fadA (SERRSCBI_01165), fadI (SERRSCBI_16925).
- 3-Oxo-OPC6-CoA <=> OPC4-CoA. OPC4-CoA + Acetyl-CoA <=> CoA + 3-Oxo-OPC6-CoA (R07895, EC 2.3.1.16). Catalysed by acetyl-CoA acyltransferase: fadA, fadI.
- 3-Oxo-OPC4-CoA <=> (+)-7-Isojasmonic acid CoA. (+)-7-Isojasmonic acid CoA + Acetyl-CoA <=> CoA + 3-Oxo-OPC4-CoA (R07899, EC 2.3.1.16). Catalysed by acetyl-CoA acyltransferase: fadA, fadI.
- Acetyl-CoA <=> Acetoacetyl-CoA. 2 Acetyl-CoA <=> CoA + Acetoacetyl-CoA (R00238, EC 2.3.1.16, 2.3.1.9). Catalysed by acetyl-CoA C-acetyltransferase: SERRSCBI_02570; acetyl-CoA acyltransferase: fadA, fadI.
- trans-Anhydromevalonate 5-phosphate <=> Isopentenyl phosphate. trans-Anhydromevalonate 5-phosphate <=> Isopentenyl phosphate + CO2 (R12895, EC 4.1.1.126). Catalysed by flavin prenyltransferase: SERRSCBI_16705.
- 2-Phosphoglycolate <=> Glycolate. 2-Phosphoglycolate + H2O <=> Glycolate + Orthophosphate (R01334, EC 3.1.3.18). Catalysed by phosphoglycolate phosphatase: SERRSCBI_22025.
- Hydrogen peroxide <=> Oxygen. 2 Hydrogen peroxide <=> Oxygen + 2 H2O (R00009, EC 1.11.1.6). Catalysed by catalase: SERRSCBI_16440.
- Glycine <=> L-Serine. 5,10-Methylenetetrahydrofolate + Glycine + H2O <=> Tetrahydrofolate + L-Serine (R00945, EC 2.1.2.1). Catalysed by glycine hydroxymethyltransferase: glyA (SERRSCBI_18205).
- Hydroxypyruvate <=> D-Glycerate. D-Glycerate + NAD+ <=> Hydroxypyruvate + NADH + H+ (R01388, EC 1.1.1.81). Catalysed by glyoxylate/hydroxypyruvate/2-ketogluconate reductase: SERRSCBI_00265; glyoxylate/hydroxypyruvate reductase: SERRSCBI_09115.
- Hydroxypyruvate <=> D-Glycerate. D-Glycerate + NADP+ <=> Hydroxypyruvate + NADPH + H+ (R01392, EC 1.1.1.79, 1.1.1.81). Catalysed by glyoxylate/hydroxypyruvate/2-ketogluconate reductase: SERRSCBI_00265; glyoxylate/hydroxypyruvate reductase: SERRSCBI_09115.
- Glycine <=> Ammonia. Glycine + Tetrahydrofolate + NAD+ <=> 5,10-Methylenetetrahydrofolate + Ammonia + CO2 + NADH + H+ (R01221, EC 1.4.1.27). Catalysed by glycine cleavage system P protein (glycine dehydrogenase): SERRSCBI_19575; dihydrolipoyl dehydrogenase: SERRSCBI_20005, SERRSCBI_22800; glycine cleavage system T protein (aminomethyltransferase): gcvT (SERRSCBI_19585); glycine cleavage system H protein: SERRSCBI_19580.
- D-Fructose 6-phosphate <=> D-Mannose 6-phosphate. D-Mannose 6-phosphate <=> D-Fructose 6-phosphate (R00772, EC 5.3.1.8). Catalysed by mannose-6-phosphate isomerase: SERRSCBI_10770.
- D-Mannose 6-phosphate <=> D-Mannose 1-phosphate (R01818, EC 5.4.2.8). Catalysed by phosphomannomutase: SERRSCBI_07455.
- D-Mannose 1-phosphate <=> GDP-mannose. GTP + D-Mannose 1-phosphate <=> Diphosphate + GDP-mannose (R00885, EC 2.7.7.13). Catalysed by mannose-1-phosphate guanylyltransferase: SERRSCBI_07450.
- Glycine <=> 5-Aminolevulinate. Succinyl-CoA + Glycine <=> 5-Aminolevulinate + CoA + CO2 (R00830, EC 2.3.1.37). Catalysed by 5-aminolevulinate synthase: SERRSCBI_08555.
- Anthraniloyl-CoA <=> 2-Methylquinolin-4-ol. Anthraniloyl-CoA + 2 Malonyl-CoA <=> 2-Methylquinolin-4-ol + 3 CO2 + 3 CoA (R12049, EC 2.3.1.-). Catalysed by acyl carrier protein: SERRSCBI_15830.
- Indoleglycerol phosphate <=> Indole. Indoleglycerol phosphate <=> Indole + D-Glyceraldehyde 3-phosphate (R02340, EC 4.2.1.20). Catalysed by tryptophan synthase alpha chain: SERRSCBI_12590; tryptophan synthase beta chain: SERRSCBI_12585.
- L-Methionine <=> S-Adenosyl-L-methionine. Orthophosphate + Diphosphate + S-Adenosyl-L-methionine <=> ATP + L-Methionine + H2O (R00177, EC 2.5.1.6). Catalysed by S-adenosylmethionine synthetase: SERRSCBI_19850.
- L-4-Hydroxyphenylglycine + L-Arginine + L-Serine <=> Nocardicin G. 5 ATP + 3 L-4-Hydroxyphenylglycine + L-Arginine + L-Serine + H2O <=> 5 AMP + 5 Diphosphate + Nocardicin G + L-4-Hydroxyphenylglycyl-L-arginine (R10880). Catalysed by MbtH protein: SERRSCBI_11585.
- L-Lysine <=> N6-Hydroxy-L-lysine. L-Lysine + Oxygen + NADPH + H+ <=> N6-Hydroxy-L-lysine + NADP+ + H2O (R00448, EC 1.14.13.59). Catalysed by lysine N6-hydroxylase: SERRSCBI_00130, SERRSCBI_20200.
- Prephenate <=> L-Arogenate. Oxaloacetate + L-Arogenate <=> L-Aspartate + Prephenate (R01731, EC 2.6.1.57). Catalysed by aromatic-amino-acid transaminase: SERRSCBI_14915, SERRSCBI_21315.
- L-Arogenate <=> L-Phenylalanine. L-Arogenate <=> L-Phenylalanine + H2O + CO2 (R00691, EC 4.2.1.51, 4.2.1.91). Catalysed by cyclohexadienyl dehydratase: SERRSCBI_21325; chorismate mutase / prephenate dehydratase: pheA.
- 3-Dehydroshikimate <=> 3,4-Dihydroxybenzoate. 3-Dehydroshikimate <=> 3,4-Dihydroxybenzoate + H2O (R01627, EC 4.2.1.118). Catalysed by 3-dehydroshikimate dehydratase: SERRSCBI_15305.
- L-Lysine <=> Cadaverine. L-Lysine <=> Cadaverine + CO2 (R00462, EC 4.1.1.18). Catalysed by lysine decarboxylase: SERRSCBI_18820, SERRSCBI_18840.
- L-Glutamate + L-Cysteine => gamma-L-Glutamyl-L-cysteine. ATP + L-Glutamate + L-Cysteine <=> ADP + Orthophosphate + gamma-L-Glutamyl-L-cysteine (R00894, EC 6.3.2.2). Catalysed by glutamate---cysteine ligase: SERRSCBI_03865.
- trans,trans-Farnesyl diphosphate <=> di-trans,poly-cis-Undecaprenyl diphosphate. trans,trans-Farnesyl diphosphate + 8 Isopentenyl diphosphate <=> di-trans,poly-cis-Undecaprenyl diphosphate + 8 Diphosphate (R06447, EC 2.5.1.31). Catalysed by undecaprenyl diphosphate synthase: SERRSCBI_18900.
- trans,trans-Farnesyl diphosphate <=> all-trans-Octaprenyl diphosphate. trans,trans-Farnesyl diphosphate + 5 Isopentenyl diphosphate <=> all-trans-Octaprenyl diphosphate + 5 Diphosphate (R09248, EC 2.5.1.90). Catalysed by octaprenyl-diphosphate synthase: SERRSCBI_01905.
- Acyl-carrier protein + Malonyl-CoA <=> Malonyl-[acyl-carrier protein]. Malonyl-CoA + Acyl-carrier protein <=> CoA + Malonyl-[acyl-carrier protein] (R01626, EC 2.3.1.39). Catalysed by [acyl-carrier-protein] S-malonyltransferase: SERRSCBI_08960.
- Acetyl-CoA <=> Malonyl-CoA. ATP + Acetyl-CoA + HCO3- <=> ADP + Orthophosphate + Malonyl-CoA (R00742, EC 6.4.1.2). Catalysed by acetyl-CoA carboxylase, biotin carboxylase subunit: SERRSCBI_21160; acetyl-CoA carboxylase carboxyl transferase subunit alpha: SERRSCBI_18845; acetyl-CoA carboxylase carboxyl transferase subunit beta: SERRSCBI_16730; acetyl-CoA carboxylase biotin carboxyl carrier protein: SERRSCBI_21155.
- Acetaldehyde <=> Acetate. Acetaldehyde + NAD+ + H2O <=> Acetate + NADH + H+ (R00710, EC 1.2.1.3). Catalysed by alcohol / (R,R)-butanediol / aldehyde dehydrogenase: SERRSCBI_11475.
- Acetate <=> Acetyl-CoA. ATP + Acetate + CoA <=> AMP + Diphosphate + Acetyl-CoA (R00235, EC 6.2.1.1). Catalysed by acetyl-CoA synthetase: SERRSCBI_01370.
- Propanoyl-CoA + Acetyl-CoA <=> 2-Methylacetoacetyl-CoA. Propanoyl-CoA + Acetyl-CoA <=> CoA + 2-Methylacetoacetyl-CoA (R00927, EC 2.3.1.16). Catalysed by acetyl-CoA acyltransferase: fadA, fadI.
- cis-beta-D-Glucosyl-2-hydroxycinnamate <=> cis-2-Hydroxycinnamate. cis-beta-D-Glucosyl-2-hydroxycinnamate + H2O <=> cis-2-Hydroxycinnamate + D-Glucose (R04998, EC 3.2.1.21). Catalysed by beta-glucosidase: SERRSCBI_06365.
- Acetaldehyde <=> Acetate. Acetaldehyde + NADP+ + H2O <=> Acetate + NADPH + H+ (R00711, EC 1.2.1.-). Catalysed by aldehyde dehydrogenase: SERRSCBI_11265.
- Malonyl-CoA <=> Dodecanoyl-[acyl-carrier protein]. Malonyl-CoA + Acetyl-CoA <=> Dodecanoyl-[acyl-carrier protein] (R11671). Catalysed by 3-oxoacyl-[acyl-carrier protein] reductase: SERRSCBI_02735, fabG (SERRSCBI_08965), SERRSCBI_14630, SERRSCBI_18630, SERRSCBI_21265; [acyl-carrier-protein] S-malonyltransferase: SERRSCBI_08960.
- L-Aspartate <=> Oxaloacetate. L-Aspartate + 2-Oxoglutarate <=> Oxaloacetate + L-Glutamate (R00355, EC 2.6.1.1). Catalysed by aspartate aminotransferase: SERRSCBI_08240.
- Oxaloacetate <=> Phosphoenolpyruvate. ATP + Oxaloacetate <=> ADP + Phosphoenolpyruvate + CO2 (R00341, EC 4.1.1.49). Catalysed by phosphoenolpyruvate carboxykinase (ATP): SERRSCBI_09885, SERRSCBI_22110.
- Phosphoenolpyruvate + Glycerone <=> Pyruvate + Glycerone phosphate (R01012, EC 2.7.1.121). Catalysed by phosphoenolpyruvate---glycerone phosphotransferase subunit DhaK: SERRSCBI_17460, SERRSCBI_20440.
- Pyruvate <=> Phosphoenolpyruvate. ATP + Pyruvate + H2O <=> AMP + Phosphoenolpyruvate + Orthophosphate (R00199, EC 2.7.9.2). Catalysed by pyruvate, water dikinase: SERRSCBI_10335.
- Pyruvate <=> Phosphoenolpyruvate. ATP + Pyruvate <=> ADP + Phosphoenolpyruvate (R00200, EC 2.7.1.40). Catalysed by pyruvate kinase: SERRSCBI_10400, SERRSCBI_13090.
- Pyruvate <=> Acetyl-CoA. Pyruvate + CoA + NAD+ <=> Acetyl-CoA + CO2 + NADH + H+ (R00209, EC 1.2.1.104). Catalysed by pyruvate dehydrogenase E1 component: SERRSCBI_14655, aceE (SERRSCBI_20015); dihydrolipoyl dehydrogenase: SERRSCBI_20005, SERRSCBI_22800; pyruvate dehydrogenase E2 component (dihydrolipoyllysine-residue acetyltransferase): SERRSCBI_20010.
- Pyruvate <=> Acetyl-CoA. 2 Reduced ferredoxin + Acetyl-CoA + CO2 + 2 H+ <=> 2 Oxidized ferredoxin + Pyruvate + CoA (R01196, EC 1.2.7.1). Catalysed by pyruvate-ferredoxin/flavodoxin oxidoreductase: SERRSCBI_12230.
- 4-Coumarate <=> 4-Hydroxystyrene. 4-Coumarate <=> 4-Hydroxystyrene + CO2 (R02952, EC 4.1.1.102). Catalysed by flavin prenyltransferase: SERRSCBI_16705.
- Sinapyl alcohol <=> Syringyl lignin (R03919, EC 1.11.1.21). Catalysed by catalase-peroxidase: SERRSCBI_15680.
- L-Tyrosine <=> 3-(4-Hydroxyphenyl)pyruvate. L-Tyrosine + 2-Oxoglutarate <=> 3-(4-Hydroxyphenyl)pyruvate + L-Glutamate (R00734, EC 2.6.1.1, 2.6.1.57, 2.6.1.9). Catalysed by aspartate aminotransferase: SERRSCBI_08240; histidinol-phosphate aminotransferase: SERRSCBI_07590; aromatic-amino-acid transaminase: SERRSCBI_14915, SERRSCBI_21315.
- Coniferyl alcohol <=> Guaiacyl lignin (R02596, EC 1.11.1.21). Catalysed by catalase-peroxidase: SERRSCBI_15680.
- 4-Coumaryl alcohol <=> p-Hydroxyphenyl lignin (R04007, EC 1.11.1.21). Catalysed by catalase-peroxidase: SERRSCBI_15680.
- Dimethylallyl diphosphate <=> tRNA containing 6-isopentenyladenosine. Dimethylallyl diphosphate + tRNA adenine <=> Diphosphate + tRNA containing 6-isopentenyladenosine (R01122, EC 2.5.1.75). Catalysed by tRNA dimethylallyltransferase: miaA (SERRSCBI_01690).
- Dimethylallyl diphosphate <=> 1-Hydroxy-2-methyl-2-butenyl 4-diphosphate. Dimethylallyl diphosphate + 2 Oxidized ferredoxin + H2O <=> 1-Hydroxy-2-methyl-2-butenyl 4-diphosphate + 2 Reduced ferredoxin + 2 H+ (R08210, EC 1.17.7.4). Catalysed by 4-hydroxy-3-methylbut-2-en-1-yl diphosphate reductase: ispH.
- Menaquinone <=> Menaquinol. Menaquinone + H+ + NADH <=> Menaquinol + NAD+ (R02964, EC 1.6.5.2). Catalysed by NAD(P)H dehydrogenase (quinone): SERRSCBI_04330, SERRSCBI_11550; NAD(P)H dehydrogenase (quinone): SERRSCBI_05395, SERRSCBI_08485.
- Isochorismate <=> (2S,3S)-2,3-Dihydro-2,3-dihydroxybenzoate. Isochorismate + H2O <=> (2S,3S)-2,3-Dihydro-2,3-dihydroxybenzoate + Pyruvate (R03037, EC 3.3.2.1). Catalysed by bifunctional isochorismate lyase / aryl carrier protein: SERRSCBI_01445.
- (2S,3S)-2,3-Dihydro-2,3-dihydroxybenzoate <=> 2,3-Dihydroxybenzoate. (2S,3S)-2,3-Dihydro-2,3-dihydroxybenzoate + NAD+ <=> 2,3-Dihydroxybenzoate + NADH + H+ (R01505, EC 1.3.1.28). Catalysed by 2,3-dihydro-2,3-dihydroxybenzoate dehydrogenase: SERRSCBI_15495.
- 2,3-Dihydroxybenzoate <=> Enterochelin. 6 ATP + 3 2,3-Dihydroxybenzoate + 3 L-Serine <=> Enterochelin + 6 AMP + 6 Diphosphate (R07644, EC 6.3.2.14). Catalysed by bifunctional isochorismate lyase / aryl carrier protein: SERRSCBI_01445; enterobactin synthetase component D / holo-[acyl-carrier protein] synthase: SERRSCBI_15505; 2,3-dihydroxybenzoate---[aryl-carrier protein] ligase: entE (SERRSCBI_01440); L-serine---[L-seryl-carrier protein] ligase: SERRSCBI_01380, entF (SERRSCBI_01425).
- Phylloquinol <=> Phylloquinone. Phylloquinone + NADH + H+ <=> Phylloquinol + NAD+ (R03816, EC 1.6.5.2). Catalysed by NAD(P)H dehydrogenase (quinone): SERRSCBI_04330, SERRSCBI_11550; NAD(P)H dehydrogenase (quinone): SERRSCBI_05395, SERRSCBI_08485.
- (S)-2-Acetolactate <=> (R)-Acetoin. (S)-2-Acetolactate <=> (R)-Acetoin + CO2 (R02948, EC 4.1.1.5). Catalysed by acetolactate decarboxylase: SERRSCBI_17230.
- Diacetyl <=> (S)-Acetoin. Diacetyl + NADH + H+ <=> (S)-Acetoin + NAD+ (R09078, EC 1.1.1.304). Catalysed by meso-butanediol dehydrogenase / (S,S)-butanediol dehydrogenase / diacetyl reductase: SERRSCBI_09755.
- L-Valine <=> 3-Methyl-2-oxobutanoic acid. L-Valine + Pyruvate <=> 3-Methyl-2-oxobutanoic acid + L-Alanine (R01215, EC 2.6.1.66). Catalysed by valine--pyruvate aminotransferase: avtA (SERRSCBI_00230); alanine-synthesizing transaminase: SERRSCBI_16575.
- 2-Oxoglutarate <=> Succinyl-CoA. 2-Oxoglutarate + CoA + NAD+ <=> Succinyl-CoA + CO2 + NADH + H+ (R08549, EC 1.2.1.105). Catalysed by 2-oxoglutarate dehydrogenase E1 component: sucA (SERRSCBI_05820); dihydrolipoyl dehydrogenase: SERRSCBI_20005, SERRSCBI_22800; 2-oxoglutarate dehydrogenase E2 component (dihydrolipoamide succinyltransferase): SERRSCBI_05825.
- L-Glutamate <=> 2-Oxoglutarate. 2 L-Glutamate + NADP+ <=> L-Glutamine + 2-Oxoglutarate + NADPH + H+ (R00114, EC 1.4.1.13). Catalysed by glutamate synthase (NADPH) large chain: gltB (SERRSCBI_20760); glutamate synthase (NADPH) small chain: gltD (SERRSCBI_20765).
- L-Glutamate <=> L-Glutamyl 5-phosphate. ATP + L-Glutamate <=> ADP + L-Glutamyl 5-phosphate (R00239, EC 2.7.2.11). Catalysed by glutamate 5-kinase: SERRSCBI_04265.
- L-Glutamate <=> N-Acetyl-L-glutamate. Acetyl-CoA + L-Glutamate <=> CoA + N-Acetyl-L-glutamate (R00259, EC 2.3.1.1). Catalysed by amino-acid N-acetyltransferase: SERRSCBI_19045.
- N-Acetyl-L-glutamate <=> N-Acetyl-L-glutamate 5-phosphate. ATP + N-Acetyl-L-glutamate <=> ADP + N-Acetyl-L-glutamate 5-phosphate (R02649, EC 2.7.2.8). Catalysed by acetylglutamate kinase: SERRSCBI_22825.
- L-Glutamate + L-Aspartate 4-semialdehyde <=> 2-Oxoglutarate + L-2,4-Diaminobutanoate (R06977, EC 2.6.1.76). Catalysed by diaminobutyrate-2-oxoglutarate transaminase: SERRSCBI_11390.
- Links L-2,4-Diaminobutanoate and 1,3-Diaminopropane. L-2,4-Diaminobutanoate <=> 1,3-Diaminopropane + CO2 (R07650, EC 4.1.1.86). Catalysed by L-2,4-diaminobutyrate decarboxylase: SERRSCBI_11385.
- Uroporphyrinogen I <=> Coproporphyrinogen I. Uroporphyrinogen I <=> Coproporphyrinogen I + 4 CO2 (R04972, EC 4.1.1.37). Catalysed by uroporphyrinogen decarboxylase: hemE.
- Heme <=> Heme O. Heme + H2O + trans,trans-Farnesyl diphosphate <=> Heme O + Diphosphate (R07411, EC 2.5.1.141). Catalysed by heme o synthase: SERRSCBI_04755.
- 3-Phospho-D-glycerate <=> 3-Phospho-D-glyceroyl phosphate. ATP + 3-Phospho-D-glycerate <=> ADP + 3-Phospho-D-glyceroyl phosphate (R01512, EC 2.7.2.3). Catalysed by phosphoglycerate kinase: pgk (SERRSCBI_19690).
- 3-Phospho-D-glycerate <=> 3-Phosphonooxypyruvate. 3-Phospho-D-glycerate + NAD+ <=> 3-Phosphonooxypyruvate + NADH + H+ (R01513, EC 1.1.1.95). Catalysed by D-3-phosphoglycerate dehydrogenase / 2-oxoglutarate reductase: SERRSCBI_19620.
- L-Serine <=> Pyruvate. L-Serine <=> Pyruvate + Ammonia (R00220, EC 4.3.1.17, 4.3.1.19). Catalysed by L-serine dehydratase: SERRSCBI_07745, SERRSCBI_13315; threonine dehydratase: SERRSCBI_00190, SERRSCBI_22715.
- L-Serine <=> O-Phospho-L-serine. O-Phospho-L-serine + H2O <=> L-Serine + Orthophosphate (R00582, EC 3.1.3.3). Catalysed by phosphoserine phosphatase: serB (SERRSCBI_02965).
- O-Phospho-L-serine <=> 3-Phosphonooxypyruvate. O-Phospho-L-serine + 2-Oxoglutarate <=> 3-Phosphonooxypyruvate + L-Glutamate (R04173, EC 2.6.1.52). Catalysed by phosphoserine aminotransferase: SERRSCBI_08125.
- L-Serine <=> L-Cysteine. L-Serine + Hydrogen sulfide <=> L-Cysteine + H2O (R00891, EC 4.2.1.22). Catalysed by cystathionine beta-synthase: SERRSCBI_07675.
- L-Serine <=> L-Cystathionine. L-Serine + L-Homocysteine <=> L-Cystathionine + H2O (R01290, EC 4.2.1.22). Catalysed by cystathionine beta-synthase: SERRSCBI_07675.
- L-Cystathionine <=> L-Cysteine. L-Cystathionine + H2O <=> L-Cysteine + Ammonia + 2-Oxobutanoate (R01001, EC 4.4.1.1). Catalysed by cystathionine gamma-lyase: SERRSCBI_07670.
- L-Cystathionine <=> L-Homocysteine. L-Cystathionine + H2O <=> L-Homocysteine + Ammonia + Pyruvate (R01286, EC 4.4.1.13). Catalysed by cysteine-S-conjugate beta-lyase: SERRSCBI_20290; cysteine-S-conjugate beta-lyase: SERRSCBI_10730, SERRSCBI_13205.
- L-Homocysteine <=> L-Methionine. 5-Methyltetrahydrofolate + L-Homocysteine <=> Tetrahydrofolate + L-Methionine (R00946, EC 2.1.1.13). Catalysed by 5-methyltetrahydrofolate--homocysteine methyltransferase: metH (SERRSCBI_21535).
- 2-(2'-Methylthio)ethylmalic acid <=> 3-(2'-Methylthio)ethylmalic acid (R08620, EC 4.2.1.170). Catalysed by 3-isopropylmalate/(R)-2-methylmalate dehydratase large subunit: SERRSCBI_03345.
- 2-Oxo-5-methylthiopentanoic acid <=> Homomethionine. 2-Oxo-5-methylthiopentanoic acid + L-Amino acid <=> Homomethionine + 2-Oxo acid (R08622, EC 2.6.1.-). Catalysed by branched-chain amino acid aminotransferase: SERRSCBI_22725.
- L-Homocysteine <=> L-Methionine. 5-Methyltetrahydropteroyltri-L-glutamate + L-Homocysteine <=> Tetrahydropteroyltri-L-glutamate + L-Methionine (R04405, EC 2.1.1.14). Catalysed by 5-methyltetrahydropteroyltriglutamate--homocysteine methyltransferase: SERRSCBI_01075, SERRSCBI_19660.
- L-Homocysteine <=> L-Methionine. S-Methyl-L-methionine + L-Homocysteine <=> 2 L-Methionine (R11063, EC 2.1.1.10). Catalysed by homocysteine S-methyltransferase: mmuM (SERRSCBI_17410).
- D-Glycerate <=> 2-Phospho-D-glycerate. D-Glycerate + ATP <=> 2-Phospho-D-glycerate + ADP (R08572, EC 2.7.1.165). Catalysed by glycerate 2-kinase: SERRSCBI_05115.
- 2-Phospho-D-glycerate <=> Phosphoenolpyruvate. 2-Phospho-D-glycerate <=> Phosphoenolpyruvate + H2O (R00658, EC 4.2.1.11). Catalysed by enolase 1/2/3: eno (SERRSCBI_03610).
- 2-Phospho-D-glycerate <=> 3-Phospho-D-glycerate (R01518, EC 5.4.2.11, 5.4.2.12). Catalysed by 2,3-bisphosphoglycerate-dependent phosphoglycerate mutase: gpmA (SERRSCBI_05940); 2,3-bisphosphoglycerate-independent phosphoglycerate mutase: SERRSCBI_23025; 2,3-bisphosphoglycerate-dependent phosphoglycerate mutase: SERRSCBI_03035.
- Ammonia <=> L-Glutamine. L-Glutamine + H2O <=> L-Glutamate + Ammonia (R00256, EC 3.5.1.2, 6.3.5.5). Catalysed by glutaminase: SERRSCBI_20140; carbamoyl-phosphate synthase large subunit: carB; carbamoyl-phosphate synthase small subunit: SERRSCBI_03190.
- L-Proline <=> (S)-1-Pyrroline-5-carboxylate. L-Proline + NAD+ <=> (S)-1-Pyrroline-5-carboxylate + NADH + H+ (R01248, EC 1.5.1.2). Catalysed by pyrroline-5-carboxylate reductase: SERRSCBI_20105.
- L-Proline <=> (S)-1-Pyrroline-5-carboxylate. L-Proline + NADP+ <=> (S)-1-Pyrroline-5-carboxylate + NADPH + H+ (R01251, EC 1.5.1.2). Catalysed by pyrroline-5-carboxylate reductase: SERRSCBI_20105.
- L-Proline <=> (S)-1-Pyrroline-5-carboxylate. L-Proline + Quinone <=> (S)-1-Pyrroline-5-carboxylate + Hydroquinone (R01253, EC 1.5.5.2). Catalysed by RHH-type transcriptional regulator, proline utilization regulon repressor / proline dehydrogenase / delta 1-pyrroline-5-carboxylate dehydrogenase: putA (SERRSCBI_13815).
- ATP + Glycerol <=> ADP + sn-Glycerol 3-phosphate (R00847, EC 2.7.1.30). Catalysed by glycerol kinase: SERRSCBI_11685, SERRSCBI_22915.
- Links Glycerol and Glycerone. Glycerol + NAD+ <=> Glycerone + NADH + H+ (R01034, EC 1.1.1.6). Catalysed by glycerol dehydrogenase: SERRSCBI_20445.
- Phosphatidate <=> CDP-diacylglycerol. CDP-diacylglycerol + H2O <=> CMP + Phosphatidate (R01797, EC 3.6.1.26). Catalysed by CDP-diacylglycerol pyrophosphatase: SERRSCBI_06400, SERRSCBI_21075, SERRSCBI_22675.
- CDP-diacylglycerol <=> Phosphatidylserine. CDP-diacylglycerol + L-Serine <=> CMP + Phosphatidylserine (R01800, EC 2.7.8.8). Catalysed by CDP-diacylglycerol---serine O-phosphatidyltransferase: pssA (SERRSCBI_18735).
- Phosphatidylserine <=> Phosphatidylethanolamine. Phosphatidylserine <=> Phosphatidylethanolamine + CO2 (R02055, EC 4.1.1.65). Catalysed by phosphatidylserine decarboxylase: psd (SERRSCBI_01650).
- Phosphatidate <=> CDP-diacylglycerol. CTP + Phosphatidate <=> Diphosphate + CDP-diacylglycerol (R01799, EC 2.7.7.41). Catalysed by phosphatidate cytidylyltransferase: cdsA (SERRSCBI_18895).
- Phosphatidate <=> 1-Acyl-sn-glycerol 3-phosphate. Phosphatidate + CoA <=> 1-Acyl-sn-glycerol 3-phosphate + Acyl-CoA (R02241, EC 2.3.1.51). Catalysed by 1-acyl-sn-glycerol-3-phosphate acyltransferase: SERRSCBI_20370.
- Phosphatidylcholine <=> 1,2-Diacyl-sn-glycerol. Phosphatidylcholine + H2O <=> 1,2-Diacyl-sn-glycerol + Choline phosphate (R01312, EC 3.1.4.3). Catalysed by phospholipase C: SERRSCBI_20240.
- 1,2-Diacyl-sn-glycerol <=> Phosphatidate. ATP + 1,2-Diacyl-sn-glycerol <=> ADP + Phosphatidate (R02240, EC 2.7.1.107). Catalysed by diacylglycerol kinase (ATP): SERRSCBI_15810, SERRSCBI_21390.
- Phosphatidylethanolamine <=> 1,2-Diacyl-sn-glycerol. Phosphatidylethanolamine + H2O <=> 1,2-Diacyl-sn-glycerol + Ethanolamine phosphate (R02052, EC 3.1.4.3). Catalysed by phospholipase C: SERRSCBI_20240.
- ADP <=> ATP. ATP + NDP <=> ADP + Nucleoside triphosphate (R00331, EC 2.7.4.6). Catalysed by nucleoside-diphosphate kinase: ndk (SERRSCBI_18115).
- L-Glutamate 5-semialdehyde <=> L-Glutamyl 5-phosphate. L-Glutamate 5-semialdehyde + Orthophosphate + NADP+ <=> L-Glutamyl 5-phosphate + NADPH + H+ (R03313, EC 1.2.1.41). Catalysed by glutamate-5-semialdehyde dehydrogenase: proA (SERRSCBI_04270).

The pathway described above: Biosynthesis of secondary metabolites - Serratia sp. SCBI
KEGG pathway sers01110
